Porphyrin and chlorophyll metabolism in Helicobacter pylori OK113
Subsystem of Path2Models BMID000000142197, a genome-scale metabolic model of Helicobacter pylori OK113. It holds 12 reactions and 13 genes.
The model assigns no subsystems; reactions are grouped by the KEGG pathway of their KEGG reaction, so a group may be only a fragment of its pathway. Arrows are two-way because the pipeline did not curate directions.

reaction | equation | compartment | EC | gene rule | PMID
MNXR55401_i: protoheme ferro-lyase (protoporphyrin-forming) | 2 H(+) + heme b ⇌ Fe(2+) + Protoporphyrin | intracellular | 4.99.1.1 | HPOK113_0999 or HPOK113_1039 | -
MNXR2250_i: Fe(II):oxygen oxidoreductase | 4 H(+) + 4 Fe(2+) + dioxygen ⇌ 4 Fe(3+) + 2 H2O | intracellular | 1.16.3.1 | HPOK113_0667 | -
MNXR5288_i: Uroporphyrinogen-III carboxy-lyase | 4 H(+) + uroporphyrinogen III(8-) ⇌ 4 CO(2) + coproporphyrinogen III(4-) | intracellular | 4.1.1.37 | HPOK113_0621 | -
MNXR1273_i: coproporphyrinogen-III:S-adenosyl-L-methionine oxidoreductase(decarboxylating) | 2 CO(2) + 2 5'-deoxyadenosine + protoporphyrinogen(2-) + 2 L-methionine zwitterion ⇌ 2 S-adenosyl-L-methionine + coproporphyrinogen III(4-) | intracellular | 1.3.99.22 | HPOK113_0679 or HPOK113_1182 | -
MNXR1272_i: Coproporphyrinogen:oxygen oxidoreductase(decarboxylating) | 2 H(+) + dioxygen + coproporphyrinogen III(4-) ⇌ 2 CO(2) + 2 H2O + protoporphyrinogen(2-) | intracellular | 1.3.3.3 | HPOK113_0679 or HPOK113_1182 | -
MNXR5289_i: Uroporphyrinogen I carboxy-lyase | 4 H(+) + uroporphyrinogen I ⇌ 4 CO(2) + coproporphyrinogen I | intracellular | 4.1.1.37 | HPOK113_0621 | -
MNXR5287_i: Hydroxymethylbilane hydro-lyase(cyclizing) | H2O + uroporphyrinogen III(8-) ⇌ preuroporphyrinogen(8-) | intracellular | 4.2.1.75 | HPOK113_1180 | -
MNXR2980_i: porphobilinogen:(4-[2-carboxyethyl]-3-[carboxymethyl]pyrrol-2-yl)methyltransferase (hydrolysing) | H2O + 4 porphobilinogen(1-) ⇌ 4 NH4(+) + preuroporphyrinogen(8-) | intracellular | 2.5.1.61, 4.2.1.24, 4.3.1.8 | HPOK113_0247 | -
MNXR4380_i: 5-aminolevulinate hydro-lyase (adding 5-aminolevulinate and cyclizing; porphobilinogen-forming) | H(+) + 2 H2O + porphobilinogen(1-) ⇌ 2 5-aminolevulinate | intracellular | 4.2.1.24 | HPOK113_0170 | -
MNXR2422_i: (S)-4-Amino-5-oxopentanoate 4,5-aminomutase | 5-aminolevulinate ⇌ (S)-4-amino-5-oxopentanoic acid zwitterion | intracellular | 5.4.3.8 | HPOK113_0315 | -
MNXR48203_i: L-glutamate-semialdehyde: NADP+ oxidoreductase(L-glutamyl-tRNA(Glu)-forming) | H(+) + NADPH + L-glutamyl-tRNA(Glu) ⇌ (S)-4-amino-5-oxopentanoic acid zwitterion + NADP(+) + tRNA(Glu) | intracellular | 1.2.1.70 | HPOK113_0249 | -
MNXR48752_i: L-glutamate:tRNA(Glu) ligase (AMP-forming) | ATP + L-glutamate + tRNA(Glu) ⇌ diphosphate(3-) + AMP + L-glutamyl-tRNA(Glu) | intracellular | 6.1.1.17, 6.1.1.24 | HPOK113_0461 or HPOK113_0657 | -

Genes: HPOK113_0679, HPOK113_1182, HPOK113_0999, HPOK113_1039, HPOK113_0667, HPOK113_0621, HPOK113_1180, HPOK113_0247, HPOK113_0170, HPOK113_0315, HPOK113_0249, HPOK113_0461, HPOK113_0657